A KEGG organism pathway
Organism: Mycoplasmoides gallisepticum VA94_7994-1-7P (Prokaryotes > Bacteria > Mycoplasmatota > Mycoplasmoides)
Derived from the reference map by orthology, which does not show that the pathway is active here.

Genes:
  manA (HFMG94VAA_5149): mannose-6-phosphate isomerase (phosphomannose isomerase) [K01809; EC 5.3.1.8]
  cpsG_manB (HFMG94VAA_4521): Phosphomannomutase [K01840; EC 5.4.2.8]

Name of this pathway: O-Antigen nucleotide sugar biosynthesis - Mycoplasmoides gallisepticum VA94_7994-1-7P
KEGG pathway mgv00541
Class: Metabolism > Glycan biosynthesis and metabolism
